Nitrogen cycle - Oceanimonas sp. GK1
KEGG pathway oce01310
Organism: Oceanimonas sp. GK1 (Prokaryotes > Bacteria > other Gammaproteobacteria > Oceanimonas)
Genes are placed on KEGG's reference pathway by orthology. The organism may not use every step.
Class: Pathway map

This map is essentially the same as map00910 Nitrogen metabolism, but an emphasis here is how chemical compounds are transformed as a biogeochemical cycle and how different microorganisms are involved in specific transformation processes represented by KEGG module M numbers. They include: nitrogen fixation of converting atmospheric nitrogen to ammonia by diazotrophs, such as Rhizobium and Klebsiella, nitrification or oxidation of ammonia to nitrite and nitrate by denitrifying bacteria, such as Nitrosospira, denitrification or reduction of nitrate ultimately to molecular nitrogen by denitrifying bacteria, such as Pseudomonas, dissimilatory nitrate reduction from nitrate to ammonia by many bacteria including Enterobacteria, and annamox or anaerobic ammonium oxidation for conversion of nitrite and ammonium ion directly to molecular nitrogen by certain Planctomycetota. In the nitrogen cycle, eukaryotes are involved only in the energy-consuming assimilatory nitrate reduction. More details of organism groups responsible for each transformation step can be viewed from Taxonomy mapping.

Denitrification, nitrate => nitrogen (module M00529, partly present):
1) Nitrate => Nitrite. Nitrite + Acceptor + H2O <=> Nitrate + Reduced acceptor (R00798, EC 1.7.99.-). Catalysed by nitrate reductase (cytochrome): GU3_11060; nitrate reductase (cytochrome), electron transfer subunit: GU3_11045.
  Alternative to step 1: Nitrate => Nitrite. 2 Ferrocytochrome + Nitrate <=> 2 Ferricytochrome + Nitrite + H2O (R03071, EC 1.9.6.1). Catalysed by nitrate reductase (cytochrome): GU3_11060.
2) Nitrite => Nitric oxide. Nitric oxide + H2O + Ferricytochrome c <=> Nitrite + Ferrocytochrome c + H+ (R00783, EC 1.7.2.1). Catalysed by nitrite reductase (NO-forming): GU3_12660. Alternatively: Nitric oxide + H2O + Oxidized azurin <=> Nitrite + Reduced azurin + H+ (R00785, EC 1.7.2.1). Catalysed by nitrite reductase (NO-forming): GU3_12660.
3) Nitric oxide => Nitrous oxide. 2 Nitric oxide + 2 Ferrocytochrome c + 2 H+ <=> Nitrous oxide + 2 Ferricytochrome c + H2O (R00294, EC 1.7.2.5). Catalysed by nitric oxide reductase subunit B: GU3_00450.
4) Nitrous oxide => Nitrogen. Reaction R02804. No gene is listed for this step.
